Model Exported from COBRA Toolbox (emilpaulitz/PCM): MetaCyc:adenosine nucleotides degradation I
Organism: an organism or community that the file does not name
5 reactions and 9 genes.

- H2O, water + Inosine 5-Monophosphate -> Orthophosphate + Inosine in the chloroplast. inosine 5'-monophosphate phosphohydrolase (EC 3.1.3.5, 3.1.3.99), encoded by lcl_NC_045147.1_prot_XP_031496925.1_1566. Evidence and GPR from Uniprot or BRENDA
- H2O, water + Inosine -> D-Ribose + Hypoxanthine in the chloroplast. inosine ribohydrolase (EC 3.2.2.1, 3.2.2.2), encoded by Potri.007G144600 or Potri.013G028500 or Potri.010G027000 or Potri.008G197400 or Potri.008G197500. Evidence and GPR from Uniprot or BRENDA
- H2O, water + NAD+ + H+, proton + Inosine 5-Monophosphate <-> NADH + Xanthosine 5'-phosphate in the chloroplast. IMP:NAD+ oxidoreductase (EC 1.1.1.205), no gene assigned. Evidence and GPR from Uniprot or BRENDA
- H2O, water + Xanthosine 5'-phosphate -> Orthophosphate + 2 H+, proton + Xanthosine in the chloroplast. xanthosine 5'-phosphate phosphohydrolase (EC 3.1.3.5), encoded by lcl_NC_045147.1_prot_XP_031496925.1_1566. Evidence and GPR from Uniprot or BRENDA
- H2O, water + Adenosine 5-monophosphate + H+, proton -> Ammonia + Inosine 5-Monophosphate in the chloroplast. AMP aminohydrolase (EC 3.5.4.17, 3.5.4.6), encoded by Potri.006G102000 or Potri.016G119300 or Potri.010G034800. Evidence and GPR from Uniprot or BRENDA

Genes: lcl_NC_045147.1_prot_XP_031496925.1_1566, Potri.006G102000, Potri.016G119300, Potri.010G034800, Potri.007G144600, Potri.013G028500, Potri.010G027000, Potri.008G197400, Potri.008G197500